# Cardiolipin Biosynthesis CL(8:0/15:0/i-17:0/21:0) (SMP0311038)

Organism: Mus musculus
Category: Metabolite Pathway / Metabolic

## Description
Cardiolipin (CL) is an important component of the inner mitochondrial membrane where it constitutes about 20% of the total lipid composition. It is essential for the optimal function of numerous enzymes that are involved in mitochondrial energy metabolism (Wikipedia). Cardiolipin biosynthesis occurs mainly in the mitochondria, but there also exists an alternative synthesis route for CDP-diacylglycerol that takes place in the endoplasmic reticulum. This second route may supplement this pathway. All membrane-localized enzymes are coloured dark green in the image. First, dihydroxyacetone phosphate (or glycerone phosphate) from glycolysis is used by the cytosolic enzyme glycerol-3-phosphate dehydrogenase [NAD(+)] to synthesize sn-glycerol 3-phosphate. Second, the mitochondrial outer membrane enzyme glycerol-3-phosphate acyltransferase esterifies an acyl-group to the sn-1 position of sn-glycerol 3-phosphate to form 1-acyl-sn-glycerol 3-phosphate (lysophosphatidic acid or LPA). Third, the enzyme 1-acyl-sn-glycerol-3-phosphate acyltransferase converts LPA into phosphatidic acid (PA or 1,2-diacyl-sn-glycerol 3-phosphate) by esterifying an acyl-group to the sn-2 position of the glycerol backbone. PA is then transferred to the inner mitochondrial membrane to continue cardiolipin synthesis. Fourth, magnesium-dependent phosphatidate cytidylyltransferase catalyzes the conversion of PA into CDP-diacylglycerol. Fifth, CDP-diacylglycerol--glycerol-3-phosphate 3-phosphatidyltransferase synthesizes phosphatidylglycerophosphate (PGP). Sixth, phosphatidylglycerophosphatase and protein-tyrosine phosphatase dephosphorylates PGP to form phosphatidylglycerol (PG). Last, cardiolipin synthase catalyzes the synthesis of cardiolipin by transferring a phosphatidyl group from a second CDP-diacylglycerol to PG. It requires a divalent metal cation cofactor.

## References
PMID 3027100, PMID 3755721, PMID 3015943, PMID 1721057, PMID 16682971, PMID 16141072